Shikimate Pathway in an organism or community that the file does not name
Subsystem of Model Exported from COBRA Toolbox (emilpaulitz/PCM), a genome-scale metabolic model of an organism or community that the file does not name. It holds 7 reactions and 9 genes.

1. 5-O-(1-Carboxyvinyl)-3-phosphoshikimate phosphate-lyase (chorismate-forming), EC 4.2.3.5
   5-Enolpyruvyl-shikimate-3-phosphate -> Orthophosphate + Chorismate  (chloroplast)
   Genes: LOC117928870

2. Phosphoenolpyruvate:D-erythrose-4-phosphate C-(1-carboxyvinyl)transferase (phosphate hydrolysing, 2-carboxy-2-oxoethyl-forming), EC 2.5.1.54
   H2O, water + Phosphoenolpyruvate + Erythrose 4-phosphate <-> Orthophosphate + 3-Deoxy-D-arabino-heptulosonate-7-phosphate  (chloroplast)
   Genes: LOC117906738 or LOC117918291 or lcl_NC_048432.1_prot_XP_034711145.1_562 or lcl_NC_048437.1_prot_XP_034690706.1_957 or lcl_NC_048448.1_prot_XP_034675796.1_663

3. 2-Dehydro-3-deoxy-D-arabino-heptonate 7-phosphate phosphate-lyase (cyclyzing), EC 4.2.3.4
   3-Deoxy-D-arabino-heptulosonate-7-phosphate -> Orthophosphate + 3-Dehydroquinate  (chloroplast)
   Genes: LOC117912262

4. 3-dehydroquinate hydro-lyase, EC 4.2.1.10
   3-Dehydroquinate <-> H2O, water + 3-Dehydroshikimate  (chloroplast)

5. shikimate:NADP+ 3-oxidoreductase, EC 1.1.1.25, 1.1.1.282
   NADPH + H+, proton + 3-Dehydroshikimate -> NADP+ + Shikimate  (chloroplast)

6. SA kinase, EC 2.7.1.71
   Adenosine 5-triphosphate + Shikimate -> Adenosine 5-diphosphate + H+, proton + Shikimate 3-phosphate  (chloroplast)
   KEGG R02412

7. phosphoenolpyruvate:3-phosphoshikimate 5-O-(1-carboxyvinyl)-transferase, EC 2.5.1.19
   Phosphoenolpyruvate + Shikimate 3-phosphate <-> Orthophosphate + 5-Enolpyruvyl-shikimate-3-phosphate  (chloroplast)
   Genes: LOC117932252 or lcl_NC_048445.1_prot_XP_034709292.1_858

Genes: LOC117928870, LOC117906738, LOC117918291, lcl_NC_048432.1_prot_XP_034711145.1_562, lcl_NC_048437.1_prot_XP_034690706.1_957, lcl_NC_048448.1_prot_XP_034675796.1_663, LOC117912262, LOC117932252, lcl_NC_048445.1_prot_XP_034709292.1_858